Reactions with no subsystem in Homo sapiens (part 94 of 108)
Subsystem of ecHuman-integrated (HanhanXioyoge/ECOMAP), a genome-scale metabolic model of Homo sapiens. It holds 26638 reactions and 2328 genes.

21506. MAR01067_EXP_8, EC 1.1.1.35, 1.3.3.6, 2.3.1.154, 2.3.1.16, 3.1.2.2, 4.2.1.17, 5.1.99.4, 6.2.1.-
   7,8-epoxy-(4Z,10Z)-hexadecadienoic acid + ATP + CoA + 2 H2O + NAD+ + O2 => 5,6-epoxy-(8Z)-tetradecenoic acid + acetyl-CoA + AMP + H2O2 + NADH + PPi  (cytosol)
   Genes: ECHS1

21507. MAR01067_EXP_9, EC 1.1.1.35, 1.3.3.6, 2.3.1.154, 2.3.1.16, 3.1.2.2, 4.2.1.17, 5.1.99.4, 6.2.1.-
   7,8-epoxy-(4Z,10Z)-hexadecadienoic acid + ATP + CoA + 2 H2O + NAD+ + O2 => 5,6-epoxy-(8Z)-tetradecenoic acid + acetyl-CoA + AMP + H2O2 + NADH + PPi  (cytosol)
   Genes: SLC27A1

21508. MAR01066_EXP_10, EC 1.1.1.35, 1.3.3.6, 2.3.1.154, 2.3.1.16, 3.1.2.2, 4.2.1.17, 5.1.99.4, 6.2.1.-
   9,10-epoxy-(6Z,12Z)-octadecadienoic acid + ATP + CoA + 2 H2O + NAD+ + O2 => 7,8-epoxy-(4Z,10Z)-hexadecadienoic acid + acetyl-CoA + AMP + 2 H+ + H2O2 + NADH + PPi  (cytosol)
   Genes: HSD17B4

21509. MAR01066_EXP_11, EC 1.1.1.35, 1.3.3.6, 2.3.1.154, 2.3.1.16, 3.1.2.2, 4.2.1.17, 5.1.99.4, 6.2.1.-
   9,10-epoxy-(6Z,12Z)-octadecadienoic acid + ATP + CoA + 2 H2O + NAD+ + O2 => 7,8-epoxy-(4Z,10Z)-hexadecadienoic acid + acetyl-CoA + AMP + 2 H+ + H2O2 + NADH + PPi  (cytosol)
   Genes: BAAT

21510. MAR01066_EXP_12, EC 1.1.1.35, 1.3.3.6, 2.3.1.154, 2.3.1.16, 3.1.2.2, 4.2.1.17, 5.1.99.4, 6.2.1.-
   9,10-epoxy-(6Z,12Z)-octadecadienoic acid + ATP + CoA + 2 H2O + NAD+ + O2 => 7,8-epoxy-(4Z,10Z)-hexadecadienoic acid + acetyl-CoA + AMP + 2 H+ + H2O2 + NADH + PPi  (cytosol)
   Genes: HADHB

21511. MAR01066_EXP_13, EC 1.1.1.35, 1.3.3.6, 2.3.1.154, 2.3.1.16, 3.1.2.2, 4.2.1.17, 5.1.99.4, 6.2.1.-
   9,10-epoxy-(6Z,12Z)-octadecadienoic acid + ATP + CoA + 2 H2O + NAD+ + O2 => 7,8-epoxy-(4Z,10Z)-hexadecadienoic acid + acetyl-CoA + AMP + 2 H+ + H2O2 + NADH + PPi  (cytosol)
   Genes: HADH

21512. MAR01066_EXP_14, EC 1.1.1.35, 1.3.3.6, 2.3.1.154, 2.3.1.16, 3.1.2.2, 4.2.1.17, 5.1.99.4, 6.2.1.-
   9,10-epoxy-(6Z,12Z)-octadecadienoic acid + ATP + CoA + 2 H2O + NAD+ + O2 => 7,8-epoxy-(4Z,10Z)-hexadecadienoic acid + acetyl-CoA + AMP + 2 H+ + H2O2 + NADH + PPi  (cytosol)
   Genes: SLC27A2

21513. MAR01066_EXP_15, EC 1.1.1.35, 1.3.3.6, 2.3.1.154, 2.3.1.16, 3.1.2.2, 4.2.1.17, 5.1.99.4, 6.2.1.-
   9,10-epoxy-(6Z,12Z)-octadecadienoic acid + ATP + CoA + 2 H2O + NAD+ + O2 => 7,8-epoxy-(4Z,10Z)-hexadecadienoic acid + acetyl-CoA + AMP + 2 H+ + H2O2 + NADH + PPi  (cytosol)
   Genes: SLC27A3

21514. MAR01066_EXP_16, EC 1.1.1.35, 1.3.3.6, 2.3.1.154, 2.3.1.16, 3.1.2.2, 4.2.1.17, 5.1.99.4, 6.2.1.-
   9,10-epoxy-(6Z,12Z)-octadecadienoic acid + ATP + CoA + 2 H2O + NAD+ + O2 => 7,8-epoxy-(4Z,10Z)-hexadecadienoic acid + acetyl-CoA + AMP + 2 H+ + H2O2 + NADH + PPi  (cytosol)
   Genes: AASDH

21515. MAR01066_EXP_17, EC 1.1.1.35, 1.3.3.6, 2.3.1.154, 2.3.1.16, 3.1.2.2, 4.2.1.17, 5.1.99.4, 6.2.1.-
   9,10-epoxy-(6Z,12Z)-octadecadienoic acid + ATP + CoA + 2 H2O + NAD+ + O2 => 7,8-epoxy-(4Z,10Z)-hexadecadienoic acid + acetyl-CoA + AMP + 2 H+ + H2O2 + NADH + PPi  (cytosol)
   Genes: ACOX1

21516. MAR01066_EXP_18, EC 1.1.1.35, 1.3.3.6, 2.3.1.154, 2.3.1.16, 3.1.2.2, 4.2.1.17, 5.1.99.4, 6.2.1.-
   9,10-epoxy-(6Z,12Z)-octadecadienoic acid + ATP + CoA + 2 H2O + NAD+ + O2 => 7,8-epoxy-(4Z,10Z)-hexadecadienoic acid + acetyl-CoA + AMP + 2 H+ + H2O2 + NADH + PPi  (cytosol)
   Genes: ACSF2

21517. MAR01066_EXP_19, EC 1.1.1.35, 1.3.3.6, 2.3.1.154, 2.3.1.16, 3.1.2.2, 4.2.1.17, 5.1.99.4, 6.2.1.-
   9,10-epoxy-(6Z,12Z)-octadecadienoic acid + ATP + CoA + 2 H2O + NAD+ + O2 => 7,8-epoxy-(4Z,10Z)-hexadecadienoic acid + acetyl-CoA + AMP + 2 H+ + H2O2 + NADH + PPi  (cytosol)
   Genes: SLC27A4

21518. MAR01066_EXP_2, EC 1.1.1.35, 1.3.3.6, 2.3.1.154, 2.3.1.16, 3.1.2.2, 4.2.1.17, 5.1.99.4, 6.2.1.-
   9,10-epoxy-(6Z,12Z)-octadecadienoic acid + ATP + CoA + 2 H2O + NAD+ + O2 => 7,8-epoxy-(4Z,10Z)-hexadecadienoic acid + acetyl-CoA + AMP + 2 H+ + H2O2 + NADH + PPi  (cytosol)
   Genes: HSD17B10

21519. MAR01066_EXP_20, EC 1.1.1.35, 1.3.3.6, 2.3.1.154, 2.3.1.16, 3.1.2.2, 4.2.1.17, 5.1.99.4, 6.2.1.-
   9,10-epoxy-(6Z,12Z)-octadecadienoic acid + ATP + CoA + 2 H2O + NAD+ + O2 => 7,8-epoxy-(4Z,10Z)-hexadecadienoic acid + acetyl-CoA + AMP + 2 H+ + H2O2 + NADH + PPi  (cytosol)
   Genes: ACAA2

21520. MAR01066_EXP_21, EC 1.1.1.35, 1.3.3.6, 2.3.1.154, 2.3.1.16, 3.1.2.2, 4.2.1.17, 5.1.99.4, 6.2.1.-
   9,10-epoxy-(6Z,12Z)-octadecadienoic acid + ATP + CoA + 2 H2O + NAD+ + O2 => 7,8-epoxy-(4Z,10Z)-hexadecadienoic acid + acetyl-CoA + AMP + 2 H+ + H2O2 + NADH + PPi  (cytosol)
   Genes: ACSF3

21521. MAR01066_EXP_22, EC 1.1.1.35, 1.3.3.6, 2.3.1.154, 2.3.1.16, 3.1.2.2, 4.2.1.17, 5.1.99.4, 6.2.1.-
   9,10-epoxy-(6Z,12Z)-octadecadienoic acid + ATP + CoA + 2 H2O + NAD+ + O2 => 7,8-epoxy-(4Z,10Z)-hexadecadienoic acid + acetyl-CoA + AMP + 2 H+ + H2O2 + NADH + PPi  (cytosol)
   Genes: ACOT4

21522. MAR01066_EXP_23, EC 1.1.1.35, 1.3.3.6, 2.3.1.154, 2.3.1.16, 3.1.2.2, 4.2.1.17, 5.1.99.4, 6.2.1.-
   9,10-epoxy-(6Z,12Z)-octadecadienoic acid + ATP + CoA + 2 H2O + NAD+ + O2 => 7,8-epoxy-(4Z,10Z)-hexadecadienoic acid + acetyl-CoA + AMP + 2 H+ + H2O2 + NADH + PPi  (cytosol)
   Genes: ACOT1

21523. MAR01066_EXP_24, EC 1.1.1.35, 1.3.3.6, 2.3.1.154, 2.3.1.16, 3.1.2.2, 4.2.1.17, 5.1.99.4, 6.2.1.-
   9,10-epoxy-(6Z,12Z)-octadecadienoic acid + ATP + CoA + 2 H2O + NAD+ + O2 => 7,8-epoxy-(4Z,10Z)-hexadecadienoic acid + acetyl-CoA + AMP + 2 H+ + H2O2 + NADH + PPi  (cytosol)
   Genes: AMACR

21524. MAR01066_EXP_3, EC 1.1.1.35, 1.3.3.6, 2.3.1.154, 2.3.1.16, 3.1.2.2, 4.2.1.17, 5.1.99.4, 6.2.1.-
   9,10-epoxy-(6Z,12Z)-octadecadienoic acid + ATP + CoA + 2 H2O + NAD+ + O2 => 7,8-epoxy-(4Z,10Z)-hexadecadienoic acid + acetyl-CoA + AMP + 2 H+ + H2O2 + NADH + PPi  (cytosol)
   Genes: HADHA

21525. MAR01066_EXP_4, EC 1.1.1.35, 1.3.3.6, 2.3.1.154, 2.3.1.16, 3.1.2.2, 4.2.1.17, 5.1.99.4, 6.2.1.-
   9,10-epoxy-(6Z,12Z)-octadecadienoic acid + ATP + CoA + 2 H2O + NAD+ + O2 => 7,8-epoxy-(4Z,10Z)-hexadecadienoic acid + acetyl-CoA + AMP + 2 H+ + H2O2 + NADH + PPi  (cytosol)
   Genes: ACOX3

21526. MAR01066_EXP_5, EC 1.1.1.35, 1.3.3.6, 2.3.1.154, 2.3.1.16, 3.1.2.2, 4.2.1.17, 5.1.99.4, 6.2.1.-
   9,10-epoxy-(6Z,12Z)-octadecadienoic acid + ATP + CoA + 2 H2O + NAD+ + O2 => 7,8-epoxy-(4Z,10Z)-hexadecadienoic acid + acetyl-CoA + AMP + 2 H+ + H2O2 + NADH + PPi  (cytosol)
   Genes: ACOT7

21527. MAR01066_EXP_6, EC 1.1.1.35, 1.3.3.6, 2.3.1.154, 2.3.1.16, 3.1.2.2, 4.2.1.17, 5.1.99.4, 6.2.1.-
   9,10-epoxy-(6Z,12Z)-octadecadienoic acid + ATP + CoA + 2 H2O + NAD+ + O2 => 7,8-epoxy-(4Z,10Z)-hexadecadienoic acid + acetyl-CoA + AMP + 2 H+ + H2O2 + NADH + PPi  (cytosol)
   Genes: ACOT8

21528. MAR01066_EXP_7, EC 1.1.1.35, 1.3.3.6, 2.3.1.154, 2.3.1.16, 3.1.2.2, 4.2.1.17, 5.1.99.4, 6.2.1.-
   9,10-epoxy-(6Z,12Z)-octadecadienoic acid + ATP + CoA + 2 H2O + NAD+ + O2 => 7,8-epoxy-(4Z,10Z)-hexadecadienoic acid + acetyl-CoA + AMP + 2 H+ + H2O2 + NADH + PPi  (cytosol)
   Genes: ACOT2

21529. MAR01066_EXP_8, EC 1.1.1.35, 1.3.3.6, 2.3.1.154, 2.3.1.16, 3.1.2.2, 4.2.1.17, 5.1.99.4, 6.2.1.-
   9,10-epoxy-(6Z,12Z)-octadecadienoic acid + ATP + CoA + 2 H2O + NAD+ + O2 => 7,8-epoxy-(4Z,10Z)-hexadecadienoic acid + acetyl-CoA + AMP + 2 H+ + H2O2 + NADH + PPi  (cytosol)
   Genes: ECHS1

21530. MAR01066_EXP_9, EC 1.1.1.35, 1.3.3.6, 2.3.1.154, 2.3.1.16, 3.1.2.2, 4.2.1.17, 5.1.99.4, 6.2.1.-
   9,10-epoxy-(6Z,12Z)-octadecadienoic acid + ATP + CoA + 2 H2O + NAD+ + O2 => 7,8-epoxy-(4Z,10Z)-hexadecadienoic acid + acetyl-CoA + AMP + 2 H+ + H2O2 + NADH + PPi  (cytosol)
   Genes: SLC27A1

21531. MAR01065_EXP_10, EC 1.1.1.35, 1.3.3.6, 2.3.1.154, 2.3.1.16, 3.1.2.2, 4.2.1.17, 5.1.99.4, 6.2.1.-
   11,12-EET + ATP + CoA + 2 H2O + NAD+ + O2 => 9,10-epoxy-(6Z,12Z)-octadecadienoic acid + acetyl-CoA + AMP + H2O2 + NADH + PPi  (cytosol)
   Genes: HSD17B4

21532. MAR01065_EXP_11, EC 1.1.1.35, 1.3.3.6, 2.3.1.154, 2.3.1.16, 3.1.2.2, 4.2.1.17, 5.1.99.4, 6.2.1.-
   11,12-EET + ATP + CoA + 2 H2O + NAD+ + O2 => 9,10-epoxy-(6Z,12Z)-octadecadienoic acid + acetyl-CoA + AMP + H2O2 + NADH + PPi  (cytosol)
   Genes: BAAT

21533. MAR01065_EXP_12, EC 1.1.1.35, 1.3.3.6, 2.3.1.154, 2.3.1.16, 3.1.2.2, 4.2.1.17, 5.1.99.4, 6.2.1.-
   11,12-EET + ATP + CoA + 2 H2O + NAD+ + O2 => 9,10-epoxy-(6Z,12Z)-octadecadienoic acid + acetyl-CoA + AMP + H2O2 + NADH + PPi  (cytosol)
   Genes: HADHB

21534. MAR01065_EXP_13, EC 1.1.1.35, 1.3.3.6, 2.3.1.154, 2.3.1.16, 3.1.2.2, 4.2.1.17, 5.1.99.4, 6.2.1.-
   11,12-EET + ATP + CoA + 2 H2O + NAD+ + O2 => 9,10-epoxy-(6Z,12Z)-octadecadienoic acid + acetyl-CoA + AMP + H2O2 + NADH + PPi  (cytosol)
   Genes: HADH

21535. MAR01065_EXP_14, EC 1.1.1.35, 1.3.3.6, 2.3.1.154, 2.3.1.16, 3.1.2.2, 4.2.1.17, 5.1.99.4, 6.2.1.-
   11,12-EET + ATP + CoA + 2 H2O + NAD+ + O2 => 9,10-epoxy-(6Z,12Z)-octadecadienoic acid + acetyl-CoA + AMP + H2O2 + NADH + PPi  (cytosol)
   Genes: SLC27A2

21536. MAR01065_EXP_15, EC 1.1.1.35, 1.3.3.6, 2.3.1.154, 2.3.1.16, 3.1.2.2, 4.2.1.17, 5.1.99.4, 6.2.1.-
   11,12-EET + ATP + CoA + 2 H2O + NAD+ + O2 => 9,10-epoxy-(6Z,12Z)-octadecadienoic acid + acetyl-CoA + AMP + H2O2 + NADH + PPi  (cytosol)
   Genes: SLC27A3

21537. MAR01065_EXP_16, EC 1.1.1.35, 1.3.3.6, 2.3.1.154, 2.3.1.16, 3.1.2.2, 4.2.1.17, 5.1.99.4, 6.2.1.-
   11,12-EET + ATP + CoA + 2 H2O + NAD+ + O2 => 9,10-epoxy-(6Z,12Z)-octadecadienoic acid + acetyl-CoA + AMP + H2O2 + NADH + PPi  (cytosol)
   Genes: AASDH

21538. MAR01065_EXP_17, EC 1.1.1.35, 1.3.3.6, 2.3.1.154, 2.3.1.16, 3.1.2.2, 4.2.1.17, 5.1.99.4, 6.2.1.-
   11,12-EET + ATP + CoA + 2 H2O + NAD+ + O2 => 9,10-epoxy-(6Z,12Z)-octadecadienoic acid + acetyl-CoA + AMP + H2O2 + NADH + PPi  (cytosol)
   Genes: ACOX1

21539. MAR01065_EXP_18, EC 1.1.1.35, 1.3.3.6, 2.3.1.154, 2.3.1.16, 3.1.2.2, 4.2.1.17, 5.1.99.4, 6.2.1.-
   11,12-EET + ATP + CoA + 2 H2O + NAD+ + O2 => 9,10-epoxy-(6Z,12Z)-octadecadienoic acid + acetyl-CoA + AMP + H2O2 + NADH + PPi  (cytosol)
   Genes: ACSF2

21540. MAR01065_EXP_19, EC 1.1.1.35, 1.3.3.6, 2.3.1.154, 2.3.1.16, 3.1.2.2, 4.2.1.17, 5.1.99.4, 6.2.1.-
   11,12-EET + ATP + CoA + 2 H2O + NAD+ + O2 => 9,10-epoxy-(6Z,12Z)-octadecadienoic acid + acetyl-CoA + AMP + H2O2 + NADH + PPi  (cytosol)
   Genes: SLC27A4

21541. MAR01065_EXP_2, EC 1.1.1.35, 1.3.3.6, 2.3.1.154, 2.3.1.16, 3.1.2.2, 4.2.1.17, 5.1.99.4, 6.2.1.-
   11,12-EET + ATP + CoA + 2 H2O + NAD+ + O2 => 9,10-epoxy-(6Z,12Z)-octadecadienoic acid + acetyl-CoA + AMP + H2O2 + NADH + PPi  (cytosol)
   Genes: HSD17B10

21542. MAR01065_EXP_20, EC 1.1.1.35, 1.3.3.6, 2.3.1.154, 2.3.1.16, 3.1.2.2, 4.2.1.17, 5.1.99.4, 6.2.1.-
   11,12-EET + ATP + CoA + 2 H2O + NAD+ + O2 => 9,10-epoxy-(6Z,12Z)-octadecadienoic acid + acetyl-CoA + AMP + H2O2 + NADH + PPi  (cytosol)
   Genes: ACAA2

21543. MAR01065_EXP_21, EC 1.1.1.35, 1.3.3.6, 2.3.1.154, 2.3.1.16, 3.1.2.2, 4.2.1.17, 5.1.99.4, 6.2.1.-
   11,12-EET + ATP + CoA + 2 H2O + NAD+ + O2 => 9,10-epoxy-(6Z,12Z)-octadecadienoic acid + acetyl-CoA + AMP + H2O2 + NADH + PPi  (cytosol)
   Genes: ACSF3

21544. MAR01065_EXP_22, EC 1.1.1.35, 1.3.3.6, 2.3.1.154, 2.3.1.16, 3.1.2.2, 4.2.1.17, 5.1.99.4, 6.2.1.-
   11,12-EET + ATP + CoA + 2 H2O + NAD+ + O2 => 9,10-epoxy-(6Z,12Z)-octadecadienoic acid + acetyl-CoA + AMP + H2O2 + NADH + PPi  (cytosol)
   Genes: ACOT4

21545. MAR01065_EXP_23, EC 1.1.1.35, 1.3.3.6, 2.3.1.154, 2.3.1.16, 3.1.2.2, 4.2.1.17, 5.1.99.4, 6.2.1.-
   11,12-EET + ATP + CoA + 2 H2O + NAD+ + O2 => 9,10-epoxy-(6Z,12Z)-octadecadienoic acid + acetyl-CoA + AMP + H2O2 + NADH + PPi  (cytosol)
   Genes: ACOT1

21546. MAR01065_EXP_24, EC 1.1.1.35, 1.3.3.6, 2.3.1.154, 2.3.1.16, 3.1.2.2, 4.2.1.17, 5.1.99.4, 6.2.1.-
   11,12-EET + ATP + CoA + 2 H2O + NAD+ + O2 => 9,10-epoxy-(6Z,12Z)-octadecadienoic acid + acetyl-CoA + AMP + H2O2 + NADH + PPi  (cytosol)
   Genes: AMACR

21547. MAR01065_EXP_3, EC 1.1.1.35, 1.3.3.6, 2.3.1.154, 2.3.1.16, 3.1.2.2, 4.2.1.17, 5.1.99.4, 6.2.1.-
   11,12-EET + ATP + CoA + 2 H2O + NAD+ + O2 => 9,10-epoxy-(6Z,12Z)-octadecadienoic acid + acetyl-CoA + AMP + H2O2 + NADH + PPi  (cytosol)
   Genes: HADHA

21548. MAR01065_EXP_4, EC 1.1.1.35, 1.3.3.6, 2.3.1.154, 2.3.1.16, 3.1.2.2, 4.2.1.17, 5.1.99.4, 6.2.1.-
   11,12-EET + ATP + CoA + 2 H2O + NAD+ + O2 => 9,10-epoxy-(6Z,12Z)-octadecadienoic acid + acetyl-CoA + AMP + H2O2 + NADH + PPi  (cytosol)
   Genes: ACOX3

21549. MAR01065_EXP_5, EC 1.1.1.35, 1.3.3.6, 2.3.1.154, 2.3.1.16, 3.1.2.2, 4.2.1.17, 5.1.99.4, 6.2.1.-
   11,12-EET + ATP + CoA + 2 H2O + NAD+ + O2 => 9,10-epoxy-(6Z,12Z)-octadecadienoic acid + acetyl-CoA + AMP + H2O2 + NADH + PPi  (cytosol)
   Genes: ACOT7

21550. MAR01065_EXP_6, EC 1.1.1.35, 1.3.3.6, 2.3.1.154, 2.3.1.16, 3.1.2.2, 4.2.1.17, 5.1.99.4, 6.2.1.-
   11,12-EET + ATP + CoA + 2 H2O + NAD+ + O2 => 9,10-epoxy-(6Z,12Z)-octadecadienoic acid + acetyl-CoA + AMP + H2O2 + NADH + PPi  (cytosol)
   Genes: ACOT8

21551. MAR01065_EXP_7, EC 1.1.1.35, 1.3.3.6, 2.3.1.154, 2.3.1.16, 3.1.2.2, 4.2.1.17, 5.1.99.4, 6.2.1.-
   11,12-EET + ATP + CoA + 2 H2O + NAD+ + O2 => 9,10-epoxy-(6Z,12Z)-octadecadienoic acid + acetyl-CoA + AMP + H2O2 + NADH + PPi  (cytosol)
   Genes: ACOT2

21552. MAR01065_EXP_8, EC 1.1.1.35, 1.3.3.6, 2.3.1.154, 2.3.1.16, 3.1.2.2, 4.2.1.17, 5.1.99.4, 6.2.1.-
   11,12-EET + ATP + CoA + 2 H2O + NAD+ + O2 => 9,10-epoxy-(6Z,12Z)-octadecadienoic acid + acetyl-CoA + AMP + H2O2 + NADH + PPi  (cytosol)
   Genes: ECHS1

21553. MAR01065_EXP_9, EC 1.1.1.35, 1.3.3.6, 2.3.1.154, 2.3.1.16, 3.1.2.2, 4.2.1.17, 5.1.99.4, 6.2.1.-
   11,12-EET + ATP + CoA + 2 H2O + NAD+ + O2 => 9,10-epoxy-(6Z,12Z)-octadecadienoic acid + acetyl-CoA + AMP + H2O2 + NADH + PPi  (cytosol)
   Genes: SLC27A1

21554. MAR00950_EXP_10, EC 1.14.14.1
   arachidonate + H+ + NADPH + O2 => 11,12-EET + H2O + NADP+  (cytosol)
   Genes: CYP2C8

21555. MAR00950_EXP_11, EC 1.14.14.1
   arachidonate + H+ + NADPH + O2 => 11,12-EET + H2O + NADP+  (cytosol)
   Genes: CYP1A1

21556. MAR00950_EXP_12, EC 1.14.14.1
   arachidonate + H+ + NADPH + O2 => 11,12-EET + H2O + NADP+  (cytosol)
   Genes: CYP1A2

21557. MAR00950_EXP_13, EC 1.14.14.1
   arachidonate + H+ + NADPH + O2 => 11,12-EET + H2O + NADP+  (cytosol)
   Genes: CYP4B1

21558. MAR00950_EXP_14, EC 1.14.14.1
   arachidonate + H+ + NADPH + O2 => 11,12-EET + H2O + NADP+  (cytosol)
   Genes: CYP2U1

21559. MAR00950_EXP_15, EC 1.14.14.1
   arachidonate + H+ + NADPH + O2 => 11,12-EET + H2O + NADP+  (cytosol)
   Genes: CYP3A4

21560. MAR00950_EXP_16, EC 1.14.14.1
   arachidonate + H+ + NADPH + O2 => 11,12-EET + H2O + NADP+  (cytosol)
   Genes: CYP3A7

21561. MAR00950_EXP_17, EC 1.14.14.1
   arachidonate + H+ + NADPH + O2 => 11,12-EET + H2O + NADP+  (cytosol)
   Genes: CYP2C19

21562. MAR00950_EXP_18, EC 1.14.14.1
   arachidonate + H+ + NADPH + O2 => 11,12-EET + H2O + NADP+  (cytosol)
   Genes: CYP2S1

21563. MAR00950_EXP_19, EC 1.14.14.1
   arachidonate + H+ + NADPH + O2 => 11,12-EET + H2O + NADP+  (cytosol)
   Genes: CYP4F11

21564. MAR00950_EXP_2, EC 1.14.14.1
   arachidonate + H+ + NADPH + O2 => 11,12-EET + H2O + NADP+  (cytosol)
   Genes: CYP2D6

21565. MAR00950_EXP_20, EC 1.14.14.1
   arachidonate + H+ + NADPH + O2 => 11,12-EET + H2O + NADP+  (cytosol)
   Genes: CYP4Z1

21566. MAR00950_EXP_21, EC 1.14.14.1
   arachidonate + H+ + NADPH + O2 => 11,12-EET + H2O + NADP+  (cytosol)
   Genes: CYP4F12

21567. MAR00950_EXP_22, EC 1.14.14.1
   arachidonate + H+ + NADPH + O2 => 11,12-EET + H2O + NADP+  (cytosol)
   Genes: CYP4X1

21568. MAR00950_EXP_23, EC 1.14.14.1
   arachidonate + H+ + NADPH + O2 => 11,12-EET + H2O + NADP+  (cytosol)
   Genes: CYP4F8

21569. MAR00950_EXP_24, EC 1.14.14.1
   arachidonate + H+ + NADPH + O2 => 11,12-EET + H2O + NADP+  (cytosol)
   Genes: CYP2B6

21570. MAR00950_EXP_25, EC 1.14.14.1
   arachidonate + H+ + NADPH + O2 => 11,12-EET + H2O + NADP+  (cytosol)
   Genes: CYP2F1

21571. MAR00950_EXP_26, EC 1.14.14.1
   arachidonate + H+ + NADPH + O2 => 11,12-EET + H2O + NADP+  (cytosol)
   Genes: CYP2A13

21572. MAR00950_EXP_27, EC 1.14.14.1
   arachidonate + H+ + NADPH + O2 => 11,12-EET + H2O + NADP+  (cytosol)
   Genes: CYP2A7

21573. MAR00950_EXP_28, EC 1.14.14.1
   arachidonate + H+ + NADPH + O2 => 11,12-EET + H2O + NADP+  (cytosol)
   Genes: CYP2A6

21574. MAR00950_EXP_3, EC 1.14.14.1
   arachidonate + H+ + NADPH + O2 => 11,12-EET + H2O + NADP+  (cytosol)
   Genes: CYP3A5

21575. MAR00950_EXP_4, EC 1.14.14.1
   arachidonate + H+ + NADPH + O2 => 11,12-EET + H2O + NADP+  (cytosol)
   Genes: CYP2C18

21576. MAR00950_EXP_5, EC 1.14.14.1
   arachidonate + H+ + NADPH + O2 => 11,12-EET + H2O + NADP+  (cytosol)
   Genes: CYP2E1

21577. MAR00950_EXP_6, EC 1.14.14.1
   arachidonate + H+ + NADPH + O2 => 11,12-EET + H2O + NADP+  (cytosol)
   Genes: CYP2J2

21578. MAR00950_EXP_7, EC 1.14.14.1
   arachidonate + H+ + NADPH + O2 => 11,12-EET + H2O + NADP+  (cytosol)
   Genes: CYP19A1

21579. MAR00950_EXP_8, EC 1.14.14.1
   arachidonate + H+ + NADPH + O2 => 11,12-EET + H2O + NADP+  (cytosol)
   Genes: CYP1B1

21580. MAR00950_EXP_9, EC 1.14.14.1
   arachidonate + H+ + NADPH + O2 => 11,12-EET + H2O + NADP+  (cytosol)
   Genes: CYP2C9

21581. MAR00951_EXP_1, EC 1.14.14.1
   arachidonate + FADH2 + O2 => 11,12-EET + FAD + H2O  (cytosol)
   Genes: CYP3A43

21582. MAR00951_EXP_10, EC 1.14.14.1
   arachidonate + FADH2 + O2 => 11,12-EET + FAD + H2O  (cytosol)
   Genes: CYP2C8

21583. MAR00951_EXP_11, EC 1.14.14.1
   arachidonate + FADH2 + O2 => 11,12-EET + FAD + H2O  (cytosol)
   Genes: CYP1A1

21584. MAR00951_EXP_12, EC 1.14.14.1
   arachidonate + FADH2 + O2 => 11,12-EET + FAD + H2O  (cytosol)
   Genes: CYP1A2

21585. MAR00951_EXP_13, EC 1.14.14.1
   arachidonate + FADH2 + O2 => 11,12-EET + FAD + H2O  (cytosol)
   Genes: CYP4B1

21586. MAR00951_EXP_14, EC 1.14.14.1
   arachidonate + FADH2 + O2 => 11,12-EET + FAD + H2O  (cytosol)
   Genes: CYP2U1

21587. MAR00951_EXP_15, EC 1.14.14.1
   arachidonate + FADH2 + O2 => 11,12-EET + FAD + H2O  (cytosol)
   Genes: CYP3A4

21588. MAR00951_EXP_16, EC 1.14.14.1
   arachidonate + FADH2 + O2 => 11,12-EET + FAD + H2O  (cytosol)
   Genes: CYP3A7

21589. MAR00951_EXP_17, EC 1.14.14.1
   arachidonate + FADH2 + O2 => 11,12-EET + FAD + H2O  (cytosol)
   Genes: CYP2C19

21590. MAR00951_EXP_18, EC 1.14.14.1
   arachidonate + FADH2 + O2 => 11,12-EET + FAD + H2O  (cytosol)
   Genes: CYP2S1

21591. MAR00951_EXP_19, EC 1.14.14.1
   arachidonate + FADH2 + O2 => 11,12-EET + FAD + H2O  (cytosol)
   Genes: CYP4F11

21592. MAR00951_EXP_2, EC 1.14.14.1
   arachidonate + FADH2 + O2 => 11,12-EET + FAD + H2O  (cytosol)
   Genes: CYP2D6

21593. MAR00951_EXP_20, EC 1.14.14.1
   arachidonate + FADH2 + O2 => 11,12-EET + FAD + H2O  (cytosol)
   Genes: CYP4Z1

21594. MAR00951_EXP_21, EC 1.14.14.1
   arachidonate + FADH2 + O2 => 11,12-EET + FAD + H2O  (cytosol)
   Genes: CYP4F12

21595. MAR00951_EXP_22, EC 1.14.14.1
   arachidonate + FADH2 + O2 => 11,12-EET + FAD + H2O  (cytosol)
   Genes: CYP4X1

21596. MAR00951_EXP_23, EC 1.14.14.1
   arachidonate + FADH2 + O2 => 11,12-EET + FAD + H2O  (cytosol)
   Genes: CYP4F8

21597. MAR00951_EXP_24, EC 1.14.14.1
   arachidonate + FADH2 + O2 => 11,12-EET + FAD + H2O  (cytosol)
   Genes: CYP2B6

21598. MAR00951_EXP_25, EC 1.14.14.1
   arachidonate + FADH2 + O2 => 11,12-EET + FAD + H2O  (cytosol)
   Genes: CYP2F1

21599. MAR00951_EXP_26, EC 1.14.14.1
   arachidonate + FADH2 + O2 => 11,12-EET + FAD + H2O  (cytosol)
   Genes: CYP2A13

21600. MAR00951_EXP_27, EC 1.14.14.1
   arachidonate + FADH2 + O2 => 11,12-EET + FAD + H2O  (cytosol)
   Genes: CYP2A7

21601. MAR00951_EXP_28, EC 1.14.14.1
   arachidonate + FADH2 + O2 => 11,12-EET + FAD + H2O  (cytosol)
   Genes: CYP2A6

21602. MAR00951_EXP_3, EC 1.14.14.1
   arachidonate + FADH2 + O2 => 11,12-EET + FAD + H2O  (cytosol)
   Genes: CYP3A5

21603. MAR00951_EXP_4, EC 1.14.14.1
   arachidonate + FADH2 + O2 => 11,12-EET + FAD + H2O  (cytosol)
   Genes: CYP2C18

21604. MAR00951_EXP_5, EC 1.14.14.1
   arachidonate + FADH2 + O2 => 11,12-EET + FAD + H2O  (cytosol)
   Genes: CYP2E1

21605. MAR00951_EXP_6, EC 1.14.14.1
   arachidonate + FADH2 + O2 => 11,12-EET + FAD + H2O  (cytosol)
   Genes: CYP2J2

21606. MAR00951_EXP_7, EC 1.14.14.1
   arachidonate + FADH2 + O2 => 11,12-EET + FAD + H2O  (cytosol)
   Genes: CYP19A1

21607. MAR00951_EXP_8, EC 1.14.14.1
   arachidonate + FADH2 + O2 => 11,12-EET + FAD + H2O  (cytosol)
   Genes: CYP1B1

21608. MAR00951_EXP_9, EC 1.14.14.1
   arachidonate + FADH2 + O2 => 11,12-EET + FAD + H2O  (cytosol)
   Genes: CYP2C9

21609. MAR00954_EXP_1, EC 1.14.14.1
   arachidonate + H+ + NADPH + O2 => 14,15-EET + H2O + NADP+  (cytosol)
   Genes: CYP3A43

21610. 14,15-EET hydrolase, EC 3.3.2.9, 3.3.2.10
   14,15-EET + H2O => 14,15-DHET  (cytosol)
   Genes: EPHX2

21611. 14,15-EET hydrolase, EC 3.3.2.9, 3.3.2.10
   14,15-EET + H2O => 14,15-DHET  (cytosol)
   Genes: EPHX1

21612. MAR01068_EXP_1, EC 1.1.1.35, 1.3.3.6, 2.3.1.154, 2.3.1.16, 3.1.2.2, 4.2.1.17, 5.1.99.4, 6.2.1.-
   14,15-EET + ATP + CoA + 2 H2O + NAD+ + O2 => 12,13-epoxy-(6Z,9Z)-octadecadienoic acid + acetyl-CoA + AMP + H2O2 + NADH + PPi  (cytosol)
   Genes: ACAA1

21613. MAR01069_EXP_1, EC 1.1.1.35, 1.3.3.6, 2.3.1.154, 2.3.1.16, 3.1.2.2, 4.2.1.17, 5.1.99.4, 6.2.1.-
   12,13-epoxy-(6Z,9Z)-octadecadienoic acid + ATP + CoA + 2 H2O + NAD+ + O2 => 10,11-epoxy-(4Z,7Z)-hexadecadienoic acid + acetyl-CoA + AMP + 2 H+ + H2O2 + NADH + PPi  (cytosol)
   Genes: ACAA1

21614. MAR01070_EXP_1, EC 1.1.1.35, 1.3.3.6, 2.3.1.154, 2.3.1.16, 3.1.2.2, 4.2.1.17, 5.1.99.4, 6.2.1.-
   10,11-epoxy-(4Z,7Z)-hexadecadienoic acid + ATP + CoA + H+ + 2 H2O + NAD+ + O2 => 8,9-epoxy-(5Z)-tetradecenoic acid + acetyl-CoA + AMP + H2O2 + NADH + PPi  (cytosol)
   Genes: ACAA1

21615. MAR01070_EXP_10, EC 1.1.1.35, 1.3.3.6, 2.3.1.154, 2.3.1.16, 3.1.2.2, 4.2.1.17, 5.1.99.4, 6.2.1.-
   10,11-epoxy-(4Z,7Z)-hexadecadienoic acid + ATP + CoA + H+ + 2 H2O + NAD+ + O2 => 8,9-epoxy-(5Z)-tetradecenoic acid + acetyl-CoA + AMP + H2O2 + NADH + PPi  (cytosol)
   Genes: HSD17B4

21616. MAR01070_EXP_11, EC 1.1.1.35, 1.3.3.6, 2.3.1.154, 2.3.1.16, 3.1.2.2, 4.2.1.17, 5.1.99.4, 6.2.1.-
   10,11-epoxy-(4Z,7Z)-hexadecadienoic acid + ATP + CoA + H+ + 2 H2O + NAD+ + O2 => 8,9-epoxy-(5Z)-tetradecenoic acid + acetyl-CoA + AMP + H2O2 + NADH + PPi  (cytosol)
   Genes: BAAT

21617. MAR01070_EXP_12, EC 1.1.1.35, 1.3.3.6, 2.3.1.154, 2.3.1.16, 3.1.2.2, 4.2.1.17, 5.1.99.4, 6.2.1.-
   10,11-epoxy-(4Z,7Z)-hexadecadienoic acid + ATP + CoA + H+ + 2 H2O + NAD+ + O2 => 8,9-epoxy-(5Z)-tetradecenoic acid + acetyl-CoA + AMP + H2O2 + NADH + PPi  (cytosol)
   Genes: HADHB

21618. MAR01070_EXP_13, EC 1.1.1.35, 1.3.3.6, 2.3.1.154, 2.3.1.16, 3.1.2.2, 4.2.1.17, 5.1.99.4, 6.2.1.-
   10,11-epoxy-(4Z,7Z)-hexadecadienoic acid + ATP + CoA + H+ + 2 H2O + NAD+ + O2 => 8,9-epoxy-(5Z)-tetradecenoic acid + acetyl-CoA + AMP + H2O2 + NADH + PPi  (cytosol)
   Genes: HADH

21619. MAR01070_EXP_14, EC 1.1.1.35, 1.3.3.6, 2.3.1.154, 2.3.1.16, 3.1.2.2, 4.2.1.17, 5.1.99.4, 6.2.1.-
   10,11-epoxy-(4Z,7Z)-hexadecadienoic acid + ATP + CoA + H+ + 2 H2O + NAD+ + O2 => 8,9-epoxy-(5Z)-tetradecenoic acid + acetyl-CoA + AMP + H2O2 + NADH + PPi  (cytosol)
   Genes: SLC27A2

21620. MAR01070_EXP_15, EC 1.1.1.35, 1.3.3.6, 2.3.1.154, 2.3.1.16, 3.1.2.2, 4.2.1.17, 5.1.99.4, 6.2.1.-
   10,11-epoxy-(4Z,7Z)-hexadecadienoic acid + ATP + CoA + H+ + 2 H2O + NAD+ + O2 => 8,9-epoxy-(5Z)-tetradecenoic acid + acetyl-CoA + AMP + H2O2 + NADH + PPi  (cytosol)
   Genes: SLC27A3

21621. MAR01070_EXP_16, EC 1.1.1.35, 1.3.3.6, 2.3.1.154, 2.3.1.16, 3.1.2.2, 4.2.1.17, 5.1.99.4, 6.2.1.-
   10,11-epoxy-(4Z,7Z)-hexadecadienoic acid + ATP + CoA + H+ + 2 H2O + NAD+ + O2 => 8,9-epoxy-(5Z)-tetradecenoic acid + acetyl-CoA + AMP + H2O2 + NADH + PPi  (cytosol)
   Genes: AASDH

21622. MAR01070_EXP_17, EC 1.1.1.35, 1.3.3.6, 2.3.1.154, 2.3.1.16, 3.1.2.2, 4.2.1.17, 5.1.99.4, 6.2.1.-
   10,11-epoxy-(4Z,7Z)-hexadecadienoic acid + ATP + CoA + H+ + 2 H2O + NAD+ + O2 => 8,9-epoxy-(5Z)-tetradecenoic acid + acetyl-CoA + AMP + H2O2 + NADH + PPi  (cytosol)
   Genes: ACOX1

21623. MAR01070_EXP_18, EC 1.1.1.35, 1.3.3.6, 2.3.1.154, 2.3.1.16, 3.1.2.2, 4.2.1.17, 5.1.99.4, 6.2.1.-
   10,11-epoxy-(4Z,7Z)-hexadecadienoic acid + ATP + CoA + H+ + 2 H2O + NAD+ + O2 => 8,9-epoxy-(5Z)-tetradecenoic acid + acetyl-CoA + AMP + H2O2 + NADH + PPi  (cytosol)
   Genes: ACSF2

21624. MAR01070_EXP_19, EC 1.1.1.35, 1.3.3.6, 2.3.1.154, 2.3.1.16, 3.1.2.2, 4.2.1.17, 5.1.99.4, 6.2.1.-
   10,11-epoxy-(4Z,7Z)-hexadecadienoic acid + ATP + CoA + H+ + 2 H2O + NAD+ + O2 => 8,9-epoxy-(5Z)-tetradecenoic acid + acetyl-CoA + AMP + H2O2 + NADH + PPi  (cytosol)
   Genes: SLC27A4

21625. MAR01070_EXP_2, EC 1.1.1.35, 1.3.3.6, 2.3.1.154, 2.3.1.16, 3.1.2.2, 4.2.1.17, 5.1.99.4, 6.2.1.-
   10,11-epoxy-(4Z,7Z)-hexadecadienoic acid + ATP + CoA + H+ + 2 H2O + NAD+ + O2 => 8,9-epoxy-(5Z)-tetradecenoic acid + acetyl-CoA + AMP + H2O2 + NADH + PPi  (cytosol)
   Genes: HSD17B10

21626. MAR01070_EXP_20, EC 1.1.1.35, 1.3.3.6, 2.3.1.154, 2.3.1.16, 3.1.2.2, 4.2.1.17, 5.1.99.4, 6.2.1.-
   10,11-epoxy-(4Z,7Z)-hexadecadienoic acid + ATP + CoA + H+ + 2 H2O + NAD+ + O2 => 8,9-epoxy-(5Z)-tetradecenoic acid + acetyl-CoA + AMP + H2O2 + NADH + PPi  (cytosol)
   Genes: ACAA2

21627. MAR01070_EXP_21, EC 1.1.1.35, 1.3.3.6, 2.3.1.154, 2.3.1.16, 3.1.2.2, 4.2.1.17, 5.1.99.4, 6.2.1.-
   10,11-epoxy-(4Z,7Z)-hexadecadienoic acid + ATP + CoA + H+ + 2 H2O + NAD+ + O2 => 8,9-epoxy-(5Z)-tetradecenoic acid + acetyl-CoA + AMP + H2O2 + NADH + PPi  (cytosol)
   Genes: ACSF3

21628. MAR01070_EXP_22, EC 1.1.1.35, 1.3.3.6, 2.3.1.154, 2.3.1.16, 3.1.2.2, 4.2.1.17, 5.1.99.4, 6.2.1.-
   10,11-epoxy-(4Z,7Z)-hexadecadienoic acid + ATP + CoA + H+ + 2 H2O + NAD+ + O2 => 8,9-epoxy-(5Z)-tetradecenoic acid + acetyl-CoA + AMP + H2O2 + NADH + PPi  (cytosol)
   Genes: ACOT4

21629. MAR01070_EXP_23, EC 1.1.1.35, 1.3.3.6, 2.3.1.154, 2.3.1.16, 3.1.2.2, 4.2.1.17, 5.1.99.4, 6.2.1.-
   10,11-epoxy-(4Z,7Z)-hexadecadienoic acid + ATP + CoA + H+ + 2 H2O + NAD+ + O2 => 8,9-epoxy-(5Z)-tetradecenoic acid + acetyl-CoA + AMP + H2O2 + NADH + PPi  (cytosol)
   Genes: ACOT1

21630. MAR01070_EXP_24, EC 1.1.1.35, 1.3.3.6, 2.3.1.154, 2.3.1.16, 3.1.2.2, 4.2.1.17, 5.1.99.4, 6.2.1.-
   10,11-epoxy-(4Z,7Z)-hexadecadienoic acid + ATP + CoA + H+ + 2 H2O + NAD+ + O2 => 8,9-epoxy-(5Z)-tetradecenoic acid + acetyl-CoA + AMP + H2O2 + NADH + PPi  (cytosol)
   Genes: AMACR

21631. MAR01070_EXP_3, EC 1.1.1.35, 1.3.3.6, 2.3.1.154, 2.3.1.16, 3.1.2.2, 4.2.1.17, 5.1.99.4, 6.2.1.-
   10,11-epoxy-(4Z,7Z)-hexadecadienoic acid + ATP + CoA + H+ + 2 H2O + NAD+ + O2 => 8,9-epoxy-(5Z)-tetradecenoic acid + acetyl-CoA + AMP + H2O2 + NADH + PPi  (cytosol)
   Genes: HADHA

21632. MAR01070_EXP_4, EC 1.1.1.35, 1.3.3.6, 2.3.1.154, 2.3.1.16, 3.1.2.2, 4.2.1.17, 5.1.99.4, 6.2.1.-
   10,11-epoxy-(4Z,7Z)-hexadecadienoic acid + ATP + CoA + H+ + 2 H2O + NAD+ + O2 => 8,9-epoxy-(5Z)-tetradecenoic acid + acetyl-CoA + AMP + H2O2 + NADH + PPi  (cytosol)
   Genes: ACOX3

21633. MAR01070_EXP_5, EC 1.1.1.35, 1.3.3.6, 2.3.1.154, 2.3.1.16, 3.1.2.2, 4.2.1.17, 5.1.99.4, 6.2.1.-
   10,11-epoxy-(4Z,7Z)-hexadecadienoic acid + ATP + CoA + H+ + 2 H2O + NAD+ + O2 => 8,9-epoxy-(5Z)-tetradecenoic acid + acetyl-CoA + AMP + H2O2 + NADH + PPi  (cytosol)
   Genes: ACOT7

21634. MAR01070_EXP_6, EC 1.1.1.35, 1.3.3.6, 2.3.1.154, 2.3.1.16, 3.1.2.2, 4.2.1.17, 5.1.99.4, 6.2.1.-
   10,11-epoxy-(4Z,7Z)-hexadecadienoic acid + ATP + CoA + H+ + 2 H2O + NAD+ + O2 => 8,9-epoxy-(5Z)-tetradecenoic acid + acetyl-CoA + AMP + H2O2 + NADH + PPi  (cytosol)
   Genes: ACOT8

21635. MAR01070_EXP_7, EC 1.1.1.35, 1.3.3.6, 2.3.1.154, 2.3.1.16, 3.1.2.2, 4.2.1.17, 5.1.99.4, 6.2.1.-
   10,11-epoxy-(4Z,7Z)-hexadecadienoic acid + ATP + CoA + H+ + 2 H2O + NAD+ + O2 => 8,9-epoxy-(5Z)-tetradecenoic acid + acetyl-CoA + AMP + H2O2 + NADH + PPi  (cytosol)
   Genes: ACOT2

21636. MAR01070_EXP_8, EC 1.1.1.35, 1.3.3.6, 2.3.1.154, 2.3.1.16, 3.1.2.2, 4.2.1.17, 5.1.99.4, 6.2.1.-
   10,11-epoxy-(4Z,7Z)-hexadecadienoic acid + ATP + CoA + H+ + 2 H2O + NAD+ + O2 => 8,9-epoxy-(5Z)-tetradecenoic acid + acetyl-CoA + AMP + H2O2 + NADH + PPi  (cytosol)
   Genes: ECHS1

21637. MAR01070_EXP_9, EC 1.1.1.35, 1.3.3.6, 2.3.1.154, 2.3.1.16, 3.1.2.2, 4.2.1.17, 5.1.99.4, 6.2.1.-
   10,11-epoxy-(4Z,7Z)-hexadecadienoic acid + ATP + CoA + H+ + 2 H2O + NAD+ + O2 => 8,9-epoxy-(5Z)-tetradecenoic acid + acetyl-CoA + AMP + H2O2 + NADH + PPi  (cytosol)
   Genes: SLC27A1

21638. MAR01069_EXP_10, EC 1.1.1.35, 1.3.3.6, 2.3.1.154, 2.3.1.16, 3.1.2.2, 4.2.1.17, 5.1.99.4, 6.2.1.-
   12,13-epoxy-(6Z,9Z)-octadecadienoic acid + ATP + CoA + 2 H2O + NAD+ + O2 => 10,11-epoxy-(4Z,7Z)-hexadecadienoic acid + acetyl-CoA + AMP + 2 H+ + H2O2 + NADH + PPi  (cytosol)
   Genes: HSD17B4

21639. MAR01069_EXP_11, EC 1.1.1.35, 1.3.3.6, 2.3.1.154, 2.3.1.16, 3.1.2.2, 4.2.1.17, 5.1.99.4, 6.2.1.-
   12,13-epoxy-(6Z,9Z)-octadecadienoic acid + ATP + CoA + 2 H2O + NAD+ + O2 => 10,11-epoxy-(4Z,7Z)-hexadecadienoic acid + acetyl-CoA + AMP + 2 H+ + H2O2 + NADH + PPi  (cytosol)
   Genes: BAAT

21640. MAR01069_EXP_12, EC 1.1.1.35, 1.3.3.6, 2.3.1.154, 2.3.1.16, 3.1.2.2, 4.2.1.17, 5.1.99.4, 6.2.1.-
   12,13-epoxy-(6Z,9Z)-octadecadienoic acid + ATP + CoA + 2 H2O + NAD+ + O2 => 10,11-epoxy-(4Z,7Z)-hexadecadienoic acid + acetyl-CoA + AMP + 2 H+ + H2O2 + NADH + PPi  (cytosol)
   Genes: HADHB

21641. MAR01069_EXP_13, EC 1.1.1.35, 1.3.3.6, 2.3.1.154, 2.3.1.16, 3.1.2.2, 4.2.1.17, 5.1.99.4, 6.2.1.-
   12,13-epoxy-(6Z,9Z)-octadecadienoic acid + ATP + CoA + 2 H2O + NAD+ + O2 => 10,11-epoxy-(4Z,7Z)-hexadecadienoic acid + acetyl-CoA + AMP + 2 H+ + H2O2 + NADH + PPi  (cytosol)
   Genes: HADH

21642. MAR01069_EXP_14, EC 1.1.1.35, 1.3.3.6, 2.3.1.154, 2.3.1.16, 3.1.2.2, 4.2.1.17, 5.1.99.4, 6.2.1.-
   12,13-epoxy-(6Z,9Z)-octadecadienoic acid + ATP + CoA + 2 H2O + NAD+ + O2 => 10,11-epoxy-(4Z,7Z)-hexadecadienoic acid + acetyl-CoA + AMP + 2 H+ + H2O2 + NADH + PPi  (cytosol)
   Genes: SLC27A2

21643. MAR01069_EXP_15, EC 1.1.1.35, 1.3.3.6, 2.3.1.154, 2.3.1.16, 3.1.2.2, 4.2.1.17, 5.1.99.4, 6.2.1.-
   12,13-epoxy-(6Z,9Z)-octadecadienoic acid + ATP + CoA + 2 H2O + NAD+ + O2 => 10,11-epoxy-(4Z,7Z)-hexadecadienoic acid + acetyl-CoA + AMP + 2 H+ + H2O2 + NADH + PPi  (cytosol)
   Genes: SLC27A3

21644. MAR01069_EXP_16, EC 1.1.1.35, 1.3.3.6, 2.3.1.154, 2.3.1.16, 3.1.2.2, 4.2.1.17, 5.1.99.4, 6.2.1.-
   12,13-epoxy-(6Z,9Z)-octadecadienoic acid + ATP + CoA + 2 H2O + NAD+ + O2 => 10,11-epoxy-(4Z,7Z)-hexadecadienoic acid + acetyl-CoA + AMP + 2 H+ + H2O2 + NADH + PPi  (cytosol)
   Genes: AASDH

21645. MAR01069_EXP_17, EC 1.1.1.35, 1.3.3.6, 2.3.1.154, 2.3.1.16, 3.1.2.2, 4.2.1.17, 5.1.99.4, 6.2.1.-
   12,13-epoxy-(6Z,9Z)-octadecadienoic acid + ATP + CoA + 2 H2O + NAD+ + O2 => 10,11-epoxy-(4Z,7Z)-hexadecadienoic acid + acetyl-CoA + AMP + 2 H+ + H2O2 + NADH + PPi  (cytosol)
   Genes: ACOX1

21646. MAR01069_EXP_18, EC 1.1.1.35, 1.3.3.6, 2.3.1.154, 2.3.1.16, 3.1.2.2, 4.2.1.17, 5.1.99.4, 6.2.1.-
   12,13-epoxy-(6Z,9Z)-octadecadienoic acid + ATP + CoA + 2 H2O + NAD+ + O2 => 10,11-epoxy-(4Z,7Z)-hexadecadienoic acid + acetyl-CoA + AMP + 2 H+ + H2O2 + NADH + PPi  (cytosol)
   Genes: ACSF2

21647. MAR01069_EXP_19, EC 1.1.1.35, 1.3.3.6, 2.3.1.154, 2.3.1.16, 3.1.2.2, 4.2.1.17, 5.1.99.4, 6.2.1.-
   12,13-epoxy-(6Z,9Z)-octadecadienoic acid + ATP + CoA + 2 H2O + NAD+ + O2 => 10,11-epoxy-(4Z,7Z)-hexadecadienoic acid + acetyl-CoA + AMP + 2 H+ + H2O2 + NADH + PPi  (cytosol)
   Genes: SLC27A4

21648. MAR01069_EXP_2, EC 1.1.1.35, 1.3.3.6, 2.3.1.154, 2.3.1.16, 3.1.2.2, 4.2.1.17, 5.1.99.4, 6.2.1.-
   12,13-epoxy-(6Z,9Z)-octadecadienoic acid + ATP + CoA + 2 H2O + NAD+ + O2 => 10,11-epoxy-(4Z,7Z)-hexadecadienoic acid + acetyl-CoA + AMP + 2 H+ + H2O2 + NADH + PPi  (cytosol)
   Genes: HSD17B10

21649. MAR01069_EXP_20, EC 1.1.1.35, 1.3.3.6, 2.3.1.154, 2.3.1.16, 3.1.2.2, 4.2.1.17, 5.1.99.4, 6.2.1.-
   12,13-epoxy-(6Z,9Z)-octadecadienoic acid + ATP + CoA + 2 H2O + NAD+ + O2 => 10,11-epoxy-(4Z,7Z)-hexadecadienoic acid + acetyl-CoA + AMP + 2 H+ + H2O2 + NADH + PPi  (cytosol)
   Genes: ACAA2

21650. MAR01069_EXP_21, EC 1.1.1.35, 1.3.3.6, 2.3.1.154, 2.3.1.16, 3.1.2.2, 4.2.1.17, 5.1.99.4, 6.2.1.-
   12,13-epoxy-(6Z,9Z)-octadecadienoic acid + ATP + CoA + 2 H2O + NAD+ + O2 => 10,11-epoxy-(4Z,7Z)-hexadecadienoic acid + acetyl-CoA + AMP + 2 H+ + H2O2 + NADH + PPi  (cytosol)
   Genes: ACSF3

21651. MAR01069_EXP_22, EC 1.1.1.35, 1.3.3.6, 2.3.1.154, 2.3.1.16, 3.1.2.2, 4.2.1.17, 5.1.99.4, 6.2.1.-
   12,13-epoxy-(6Z,9Z)-octadecadienoic acid + ATP + CoA + 2 H2O + NAD+ + O2 => 10,11-epoxy-(4Z,7Z)-hexadecadienoic acid + acetyl-CoA + AMP + 2 H+ + H2O2 + NADH + PPi  (cytosol)
   Genes: ACOT4

21652. MAR01069_EXP_23, EC 1.1.1.35, 1.3.3.6, 2.3.1.154, 2.3.1.16, 3.1.2.2, 4.2.1.17, 5.1.99.4, 6.2.1.-
   12,13-epoxy-(6Z,9Z)-octadecadienoic acid + ATP + CoA + 2 H2O + NAD+ + O2 => 10,11-epoxy-(4Z,7Z)-hexadecadienoic acid + acetyl-CoA + AMP + 2 H+ + H2O2 + NADH + PPi  (cytosol)
   Genes: ACOT1

21653. MAR01069_EXP_24, EC 1.1.1.35, 1.3.3.6, 2.3.1.154, 2.3.1.16, 3.1.2.2, 4.2.1.17, 5.1.99.4, 6.2.1.-
   12,13-epoxy-(6Z,9Z)-octadecadienoic acid + ATP + CoA + 2 H2O + NAD+ + O2 => 10,11-epoxy-(4Z,7Z)-hexadecadienoic acid + acetyl-CoA + AMP + 2 H+ + H2O2 + NADH + PPi  (cytosol)
   Genes: AMACR

21654. MAR01069_EXP_3, EC 1.1.1.35, 1.3.3.6, 2.3.1.154, 2.3.1.16, 3.1.2.2, 4.2.1.17, 5.1.99.4, 6.2.1.-
   12,13-epoxy-(6Z,9Z)-octadecadienoic acid + ATP + CoA + 2 H2O + NAD+ + O2 => 10,11-epoxy-(4Z,7Z)-hexadecadienoic acid + acetyl-CoA + AMP + 2 H+ + H2O2 + NADH + PPi  (cytosol)
   Genes: HADHA

21655. MAR01069_EXP_4, EC 1.1.1.35, 1.3.3.6, 2.3.1.154, 2.3.1.16, 3.1.2.2, 4.2.1.17, 5.1.99.4, 6.2.1.-
   12,13-epoxy-(6Z,9Z)-octadecadienoic acid + ATP + CoA + 2 H2O + NAD+ + O2 => 10,11-epoxy-(4Z,7Z)-hexadecadienoic acid + acetyl-CoA + AMP + 2 H+ + H2O2 + NADH + PPi  (cytosol)
   Genes: ACOX3

21656. MAR01069_EXP_5, EC 1.1.1.35, 1.3.3.6, 2.3.1.154, 2.3.1.16, 3.1.2.2, 4.2.1.17, 5.1.99.4, 6.2.1.-
   12,13-epoxy-(6Z,9Z)-octadecadienoic acid + ATP + CoA + 2 H2O + NAD+ + O2 => 10,11-epoxy-(4Z,7Z)-hexadecadienoic acid + acetyl-CoA + AMP + 2 H+ + H2O2 + NADH + PPi  (cytosol)
   Genes: ACOT7

21657. MAR01069_EXP_6, EC 1.1.1.35, 1.3.3.6, 2.3.1.154, 2.3.1.16, 3.1.2.2, 4.2.1.17, 5.1.99.4, 6.2.1.-
   12,13-epoxy-(6Z,9Z)-octadecadienoic acid + ATP + CoA + 2 H2O + NAD+ + O2 => 10,11-epoxy-(4Z,7Z)-hexadecadienoic acid + acetyl-CoA + AMP + 2 H+ + H2O2 + NADH + PPi  (cytosol)
   Genes: ACOT8

21658. MAR01069_EXP_7, EC 1.1.1.35, 1.3.3.6, 2.3.1.154, 2.3.1.16, 3.1.2.2, 4.2.1.17, 5.1.99.4, 6.2.1.-
   12,13-epoxy-(6Z,9Z)-octadecadienoic acid + ATP + CoA + 2 H2O + NAD+ + O2 => 10,11-epoxy-(4Z,7Z)-hexadecadienoic acid + acetyl-CoA + AMP + 2 H+ + H2O2 + NADH + PPi  (cytosol)
   Genes: ACOT2

21659. MAR01069_EXP_8, EC 1.1.1.35, 1.3.3.6, 2.3.1.154, 2.3.1.16, 3.1.2.2, 4.2.1.17, 5.1.99.4, 6.2.1.-
   12,13-epoxy-(6Z,9Z)-octadecadienoic acid + ATP + CoA + 2 H2O + NAD+ + O2 => 10,11-epoxy-(4Z,7Z)-hexadecadienoic acid + acetyl-CoA + AMP + 2 H+ + H2O2 + NADH + PPi  (cytosol)
   Genes: ECHS1

21660. MAR01069_EXP_9, EC 1.1.1.35, 1.3.3.6, 2.3.1.154, 2.3.1.16, 3.1.2.2, 4.2.1.17, 5.1.99.4, 6.2.1.-
   12,13-epoxy-(6Z,9Z)-octadecadienoic acid + ATP + CoA + 2 H2O + NAD+ + O2 => 10,11-epoxy-(4Z,7Z)-hexadecadienoic acid + acetyl-CoA + AMP + 2 H+ + H2O2 + NADH + PPi  (cytosol)
   Genes: SLC27A1

21661. MAR01068_EXP_10, EC 1.1.1.35, 1.3.3.6, 2.3.1.154, 2.3.1.16, 3.1.2.2, 4.2.1.17, 5.1.99.4, 6.2.1.-
   14,15-EET + ATP + CoA + 2 H2O + NAD+ + O2 => 12,13-epoxy-(6Z,9Z)-octadecadienoic acid + acetyl-CoA + AMP + H2O2 + NADH + PPi  (cytosol)
   Genes: HSD17B4

21662. MAR01068_EXP_11, EC 1.1.1.35, 1.3.3.6, 2.3.1.154, 2.3.1.16, 3.1.2.2, 4.2.1.17, 5.1.99.4, 6.2.1.-
   14,15-EET + ATP + CoA + 2 H2O + NAD+ + O2 => 12,13-epoxy-(6Z,9Z)-octadecadienoic acid + acetyl-CoA + AMP + H2O2 + NADH + PPi  (cytosol)
   Genes: BAAT

21663. MAR01068_EXP_12, EC 1.1.1.35, 1.3.3.6, 2.3.1.154, 2.3.1.16, 3.1.2.2, 4.2.1.17, 5.1.99.4, 6.2.1.-
   14,15-EET + ATP + CoA + 2 H2O + NAD+ + O2 => 12,13-epoxy-(6Z,9Z)-octadecadienoic acid + acetyl-CoA + AMP + H2O2 + NADH + PPi  (cytosol)
   Genes: HADHB

21664. MAR01068_EXP_13, EC 1.1.1.35, 1.3.3.6, 2.3.1.154, 2.3.1.16, 3.1.2.2, 4.2.1.17, 5.1.99.4, 6.2.1.-
   14,15-EET + ATP + CoA + 2 H2O + NAD+ + O2 => 12,13-epoxy-(6Z,9Z)-octadecadienoic acid + acetyl-CoA + AMP + H2O2 + NADH + PPi  (cytosol)
   Genes: HADH

21665. MAR01068_EXP_14, EC 1.1.1.35, 1.3.3.6, 2.3.1.154, 2.3.1.16, 3.1.2.2, 4.2.1.17, 5.1.99.4, 6.2.1.-
   14,15-EET + ATP + CoA + 2 H2O + NAD+ + O2 => 12,13-epoxy-(6Z,9Z)-octadecadienoic acid + acetyl-CoA + AMP + H2O2 + NADH + PPi  (cytosol)
   Genes: SLC27A2

21666. MAR01068_EXP_15, EC 1.1.1.35, 1.3.3.6, 2.3.1.154, 2.3.1.16, 3.1.2.2, 4.2.1.17, 5.1.99.4, 6.2.1.-
   14,15-EET + ATP + CoA + 2 H2O + NAD+ + O2 => 12,13-epoxy-(6Z,9Z)-octadecadienoic acid + acetyl-CoA + AMP + H2O2 + NADH + PPi  (cytosol)
   Genes: SLC27A3

21667. MAR01068_EXP_16, EC 1.1.1.35, 1.3.3.6, 2.3.1.154, 2.3.1.16, 3.1.2.2, 4.2.1.17, 5.1.99.4, 6.2.1.-
   14,15-EET + ATP + CoA + 2 H2O + NAD+ + O2 => 12,13-epoxy-(6Z,9Z)-octadecadienoic acid + acetyl-CoA + AMP + H2O2 + NADH + PPi  (cytosol)
   Genes: AASDH

21668. MAR01068_EXP_17, EC 1.1.1.35, 1.3.3.6, 2.3.1.154, 2.3.1.16, 3.1.2.2, 4.2.1.17, 5.1.99.4, 6.2.1.-
   14,15-EET + ATP + CoA + 2 H2O + NAD+ + O2 => 12,13-epoxy-(6Z,9Z)-octadecadienoic acid + acetyl-CoA + AMP + H2O2 + NADH + PPi  (cytosol)
   Genes: ACOX1

21669. MAR01068_EXP_18, EC 1.1.1.35, 1.3.3.6, 2.3.1.154, 2.3.1.16, 3.1.2.2, 4.2.1.17, 5.1.99.4, 6.2.1.-
   14,15-EET + ATP + CoA + 2 H2O + NAD+ + O2 => 12,13-epoxy-(6Z,9Z)-octadecadienoic acid + acetyl-CoA + AMP + H2O2 + NADH + PPi  (cytosol)
   Genes: ACSF2

21670. MAR01068_EXP_19, EC 1.1.1.35, 1.3.3.6, 2.3.1.154, 2.3.1.16, 3.1.2.2, 4.2.1.17, 5.1.99.4, 6.2.1.-
   14,15-EET + ATP + CoA + 2 H2O + NAD+ + O2 => 12,13-epoxy-(6Z,9Z)-octadecadienoic acid + acetyl-CoA + AMP + H2O2 + NADH + PPi  (cytosol)
   Genes: SLC27A4

21671. MAR01068_EXP_2, EC 1.1.1.35, 1.3.3.6, 2.3.1.154, 2.3.1.16, 3.1.2.2, 4.2.1.17, 5.1.99.4, 6.2.1.-
   14,15-EET + ATP + CoA + 2 H2O + NAD+ + O2 => 12,13-epoxy-(6Z,9Z)-octadecadienoic acid + acetyl-CoA + AMP + H2O2 + NADH + PPi  (cytosol)
   Genes: HSD17B10

21672. MAR01068_EXP_20, EC 1.1.1.35, 1.3.3.6, 2.3.1.154, 2.3.1.16, 3.1.2.2, 4.2.1.17, 5.1.99.4, 6.2.1.-
   14,15-EET + ATP + CoA + 2 H2O + NAD+ + O2 => 12,13-epoxy-(6Z,9Z)-octadecadienoic acid + acetyl-CoA + AMP + H2O2 + NADH + PPi  (cytosol)
   Genes: ACAA2